One subsystem of EMBL GEMs Clostridium spiroforme DSM 1552, a genome-scale metabolic model of Clostridium spiroforme DSM 1552: 61 reactions and 50 genes.
The model file names no subsystems; reactions are grouped by the subsystem or pathway that their identifiers have in BiGG, VMH, KEGG or MetaCyc, so a group may be only a fragment of its pathway.

1. 2 Phosphoglycolate transport inout via proton symport
   H+ [extracellular space] + 2-Phosphoglycolate [extracellular space] <-> 2-Phosphoglycolate [cytosol] + H+ [cytosol]

2. 5 Methylthio D ribose transport inout via proton symport
   5-Methylthio-D-ribose [extracellular space] + H+ [extracellular space] <-> 5-Methylthio-D-ribose [cytosol] + H+ [cytosol]

3. L-alanine transport via ABC system
   ATP [cytosol] + H2O [cytosol] + L-Alanine [extracellular space] -> ADP [cytosol] + L-Alanine [cytosol] + H+ [cytosol] + Phosphate [cytosol]
   Genes: WP_004610183.1 and NQ543_RS02825 and NQ543_RS02830 and NQ543_RS02835 and NQ543_RS02840

4. Calcium efflux  via ABC system, EC 3.6.3, 3.6.3.8
   ATP [cytosol] + Calcium [cytosol] + H2O [cytosol] -> ADP [cytosol] + H+ [cytosol] + Phosphate [cytosol] + Calcium [extracellular space]
   Genes: NQ543_RS07690

5. Cadmium transport out via ABC system, EC 3.6.3.46
   ATP [cytosol] + Cadmium [cytosol] + H2O [cytosol] -> ADP [cytosol] + H+ [cytosol] + Phosphate [cytosol] + Cadmium [extracellular space]
   Genes: NQ543_RS01985

6. Oligo-cellulose (6) transport via ABC system
   ATP [cytosol] + H2O [cytosol] + Cellulose (n=6 repeating units) [extracellular space] -> ADP [cytosol] + H+ [cytosol] + Phosphate [cytosol] + Cellulose (n=6 repeating units) [cytosol]

7. Citrulline reversible transport via proton symport
   H+ [extracellular space] + L-Citrulline [extracellular space] <-> L-Citrulline [cytosol] + H+ [cytosol]

8. Citrate transport in via Mn complex
   Citrate [extracellular space] + H+ [extracellular space] + Mn2+ [extracellular space] -> Citrate [cytosol] + H+ [cytosol] + Mn2+ [cytosol]

9. Citrate transport in via Zn complex
   Citrate [extracellular space] + H+ [extracellular space] + Zinc [extracellular space] -> Citrate [cytosol] + H+ [cytosol] + Zinc [cytosol]

10. COAt
   CoA [extracellular space] <-> CoA [cytosol]

11. Copper export via ATPase, EC 3.6.3.4
   ATP [cytosol] + Cu2+ [cytosol] + H2O [cytosol] -> ADP [cytosol] + H+ [cytosol] + Phosphate [cytosol] + Cu2+ [extracellular space]
   Genes: NQ543_RS06575

12. D-alanine transport via proton symport
   D-Alanine [extracellular space] + H+ [extracellular space] <-> D-Alanine [cytosol] + H+ [cytosol]
   Genes: NQ543_RS11845

13. Dodecanoate transport via proton symport
   Dodecanoate (n-C12:0) [periplasm] + H+ [periplasm] -> Dodecanoate (n-C12:0) [cytosol] + H+ [cytosol]

14. Dipeptide transport via ABC system  cgly
   ATP [cytosol] + H2O [cytosol] + Cys-Gly [extracellular space] -> ADP [cytosol] + Cys-Gly [cytosol] + H+ [cytosol] + Phosphate [cytosol]
   Genes: NQ543_RS01870 and NQ543_RS01890 and NQ543_RS01125 and NQ543_RS01120

15. Ethanolamine transport inout via proton symport
   Ethanolamine [extracellular space] + H+ [extracellular space] -> Ethanolamine [cytosol] + H+ [cytosol]
   Genes: eutH

16. Iron (II) transport via ABC system
   ATP [cytosol] + H2O [cytosol] + Fe2+ [extracellular space] -> ADP [cytosol] + Fe2+ [cytosol] + H+ [cytosol] + Phosphate [cytosol]
   Genes: obgE or feoB or (feoB and NQ543_RS06685)

17. Iron (III) transport via ABC system, EC 3.6.3.30
   ATP [cytosol] + H2O [cytosol] + Fe3+ [extracellular space] -> ADP [cytosol] + Fe3+ [cytosol] + H+ [cytosol] + Phosphate [cytosol]
   Genes: NQ543_RS05305 and NQ543_RS05300 and NQ543_RS05295

18. Folate transport via proton simport
   H+ [extracellular space] + Folate [extracellular space] <-> H+ [cytosol] + Folate [cytosol]

19. Formate transport in via proton symport
   Formate [extracellular space] + H+ [extracellular space] -> Formate [cytosol] + H+ [cytosol]
   Genes: NQ543_RS09595

20. D-fructose transport via PEP:Pyr PTS
   Phosphoenolpyruvate [cytosol] + D-Fructose [extracellular space] -> D-Fructose 1-phosphate [cytosol] + Pyruvate [cytosol]
   Genes: NQ543_RS02020 or (NQ543_RS10005 and NQ543_RS10000) or (NQ543_RS09090 and NQ543_RS02020 and ptsP)

21. Galactitol transport via PEP:Pyr PTS
   Phosphoenolpyruvate [cytosol] + Galactitol [extracellular space] -> Galactitol 1-phosphate [cytosol] + Pyruvate [cytosol]

22. D-glucose transport via PEP:Pyr PTS
   Phosphoenolpyruvate [cytosol] + D-Glucose [extracellular space] -> D-Glucose 6-phosphate [cytosol] + Pyruvate [cytosol]
   Genes: (WP_004610665.1 and NQ543_RS01755) or (NQ543_RS09090 and WP_004610665.1 and ptsP)

23. D-glucuronate transport via proton symport, reversible
   D-Glucuronate [extracellular space] + H+ [extracellular space] <-> D-Glucuronate [cytosol] + H+ [cytosol]

24. L-glutamate transport via ABC system, EC 3.6.3.21
   ATP [cytosol] + H2O [cytosol] + L-Glutamate [extracellular space] -> ADP [cytosol] + L-Glutamate [cytosol] + H+ [cytosol] + Phosphate [cytosol]
   Genes: NQ543_RS12080 and NQ543_RS11865

25. Glucan transport via ATP transporter
   ATP [cytosol] + H2O [cytosol] + Beta-1,3/1,4-glucan (Barley, n=6, Glc beta1->3,4 Glc) [extracellular space] -> ADP [cytosol] + H+ [cytosol] + Phosphate [cytosol] + Beta-1,3/1,4-glucan (Barley, n=6, Glc beta1->3,4 Glc) [cytosol]

26. Glucan transport via ATP transporter
   ATP [cytosol] + H2O [cytosol] + Beta-1,3/1,4-glucan (Barley, n=4, Glc beta1->3,4 Glc) [extracellular space] -> ADP [cytosol] + H+ [cytosol] + Phosphate [cytosol] + Beta-1,3/1,4-glucan (Barley, n=4, Glc beta1->3,4 Glc) [cytosol]

27. Hexadecanoate transport via proton symport
   H+ [periplasm] + Hexadecanoate (n-C16:0) [periplasm] -> H+ [cytosol] + Hexadecanoate (n-C16:0) [cytosol]

28. Indoleacetaldehyde transport  extracellular
   Indole 3 acetaldehyde [cytosol] <-> Indole 3 acetaldehyde [extracellular space]

29. L-isoleucine transport via ABC system
   ATP [cytosol] + H2O [cytosol] + L-Isoleucine [extracellular space] -> ADP [cytosol] + H+ [cytosol] + L-Isoleucine [cytosol] + Phosphate [cytosol]
   Genes: WP_004610183.1 and NQ543_RS02825 and NQ543_RS02830 and NQ543_RS02835 and NQ543_RS02840

30. L isoleucine reversible transport via proton symport
   H+ [extracellular space] + L-Isoleucine [extracellular space] <-> H+ [cytosol] + L-Isoleucine [cytosol]
   Genes: brnQ

31. Inositol transport in via ABC transport
   ATP [cytosol] + H2O [cytosol] + Myo-Inositol [extracellular space] -> ADP [cytosol] + H+ [cytosol] + Myo-Inositol [cytosol] + Phosphate [cytosol]

32. Inositol transport in via proton symport
   H+ [extracellular space] + Myo-Inositol [extracellular space] <-> H+ [cytosol] + Myo-Inositol [cytosol]
   Genes: WP_050752834.1

33. L-leucine transport via ABC system
   ATP [cytosol] + H2O [cytosol] + L-Leucine [extracellular space] -> ADP [cytosol] + H+ [cytosol] + L-Leucine [cytosol] + Phosphate [cytosol]
   Genes: WP_004610183.1 and NQ543_RS02825 and NQ543_RS02830 and NQ543_RS02835 and NQ543_RS02840

34. L leucine reversible transport via proton symport
   H+ [extracellular space] + L-Leucine [extracellular space] <-> H+ [cytosol] + L-Leucine [cytosol]
   Genes: brnQ

35. Laminoribiose transport via ABC-transporter
   ATP [cytosol] + H2O [cytosol] + Laminaribiose [extracellular space] -> ADP [cytosol] + H+ [cytosol] + Phosphate [cytosol] + Laminaribiose [cytosol]

36. Malate HNa lactate antiporter
   L-Lactate [cytosol] + Sodium [cytosol] + 2 H+ [extracellular space] + L-Malate [extracellular space] -> 2 H+ [cytosol] + L-Malate [cytosol] + L-Lactate [extracellular space] + Sodium [extracellular space]

37. Maltose transport via ABC system, EC 3.6.3.19
   ATP [cytosol] + H2O [cytosol] + Maltose [extracellular space] -> ADP [cytosol] + H+ [cytosol] + Maltose [cytosol] + Phosphate [cytosol]

38. Maltotriose transport via ABC system, EC 3.6.3
   ATP [cytosol] + H2O [cytosol] + Maltotriose [extracellular space] -> ADP [cytosol] + H+ [cytosol] + Maltotriose [cytosol] + Phosphate [cytosol]

39. MAN6P transport inout via proton symport
   H+ [extracellular space] + D-Mannose 6-phosphate [extracellular space] <-> H+ [cytosol] + D-Mannose 6-phosphate [cytosol]

40. D-mannose transport via PEP:Pyr PTS
   Phosphoenolpyruvate [cytosol] + D-Mannose [extracellular space] -> D-Mannose 6-phosphate [cytosol] + Pyruvate [cytosol]
   Genes: NQ543_RS09090 and NQ543_RS09995 and ptsP

41. L-methionine transport via ABC system
   ATP [cytosol] + H2O [cytosol] + L-Methionine [extracellular space] -> ADP [cytosol] + H+ [cytosol] + L-Methionine [cytosol] + Phosphate [cytosol]
   Genes: NQ543_RS05630 and NQ543_RS05625 and NQ543_RS05620

42. Magnesium transport via ABC system, EC 3.6.3.2
   ATP [cytosol] + H2O [cytosol] + Magnesium [extracellular space] -> ADP [cytosol] + H+ [cytosol] + Magnesium [cytosol] + Phosphate [cytosol]
   Genes: NQ543_RS09715

43. Nitrate transport in via proton symport
   H+ [extracellular space] + Nitrate [extracellular space] -> H+ [cytosol] + Nitrate [cytosol]

44. O-antigen unit (O5) translocase
   H+ [periplasm] + Undecaprenyl diphosphate galactose-rhamnose-mannose-abequose-acetyl [cytosol] -> H+ [cytosol] + Undecaprenyl diphosphate galactose-rhamnose-mannose-abequose-acetyl [periplasm]

45. O-antigen unit (O5) translocase
   Undecaprenyl diphosphate galactose-rhamnose-mannose-abequose-acetyl [periplasm] -> Undecaprenyl diphosphate galactose-rhamnose-mannose-abequose-acetyl [extracellular space]

46. Octadecanoate transport via proton symport
   H+ [periplasm] + Octadecanoate (n-C18:0) [periplasm] -> H+ [cytosol] + Octadecanoate (n-C18:0) [cytosol]

47. Octadecenoate transport via proton symport
   H+ [periplasm] + Octadecenoate (n-C18:1) [periplasm] -> H+ [cytosol] + Octadecenoate (n-C18:1) [cytosol]

48. Oxalate transport in via proton symport
   H+ [extracellular space] + Oxalate [extracellular space] -> H+ [cytosol] + Oxalate [cytosol]

49. Phosphate transport via ABC system, EC 3.6.3.27
   ATP [cytosol] + H2O [cytosol] + Phosphate [extracellular space] -> ADP [cytosol] + H+ [cytosol] + 2 Phosphate [cytosol]
   Genes: pstB or (NQ543_RS10680 and pstC and pstA and pstB)

50. Phosphate transport in/out via three Na+ symporter
   3 Sodium [extracellular space] + Phosphate [extracellular space] -> 3 Sodium [cytosol] + Phosphate [cytosol]
   Genes: NQ543_RS01395

51. D ribose transport out via ABC system
   ATP [cytosol] + H2O [cytosol] + D-Ribose [cytosol] -> ADP [cytosol] + H+ [cytosol] + Phosphate [cytosol] + D-Ribose [extracellular space]

52. Riboflavin transport in via proton symport
   H+ [extracellular space] + Riboflavin [extracellular space] -> H+ [cytosol] + Riboflavin [cytosol]
   Genes: NQ543_RS10490

53. Sulfate transport in via proton symport
   H+ [extracellular space] + Sulfate [extracellular space] -> H+ [cytosol] + Sulfate [cytosol]
   Genes: NQ543_RS01405

54. Sulfur diffusion
   Sulfur [extracellular space] <-> Sulfur [cytosol]
   Genes: none (spontaneous)

55. Tetradecanoate transport via proton symport
   H+ [periplasm] + Tetradecanoate (n-C14:0) [periplasm] -> H+ [cytosol] + Tetradecanoate (n-C14:0) [cytosol]

56. Uracil transport in via proton symport
   H+ [extracellular space] + Uracil [extracellular space] -> H+ [cytosol] + Uracil [cytosol]
   Genes: uraA

57. L-valine transport via ABC system
   ATP [cytosol] + H2O [cytosol] + L-Valine [extracellular space] -> ADP [cytosol] + H+ [cytosol] + Phosphate [cytosol] + L-Valine [cytosol]
   Genes: WP_004610183.1 and NQ543_RS02825 and NQ543_RS02830 and NQ543_RS02835 and NQ543_RS02840

58. L valine reversible transport via proton symport
   H+ [extracellular space] + L-Valine [extracellular space] <-> H+ [cytosol] + L-Valine [cytosol]
   Genes: brnQ

59. Xanthine transport in via proton symport
   H+ [extracellular space] + Xanthine [extracellular space] -> H+ [cytosol] + Xanthine [cytosol]
   Genes: NQ543_RS05310 or NQ543_RS03700

60. Cobalt transport via ABC system
   ATP [cytosol] + H2O [cytosol] + Co2+ [extracellular space] -> ADP [cytosol] + Co2+ [cytosol] + H+ [cytosol] + Phosphate [cytosol]
   Genes: NQ543_RS11300 and NQ543_RS11295 and NQ543_RS11305

61. Cobalt (Co+2) transport via diffusion (extracellular to cytoplasm)
   Co2+ [cytosol] <-> Co2+ [extracellular space]

Subsystem: Transport